edd-s34l368t13-arcA-1L (JBEI/edd): Tyrosine, Tryptophan, and Phenylalanine Metabolism
Organism: Escherichia coli str. K-12 substr. MG1655
23 reactions and 24 genes.

reaction | equation | compartment | EC | gene rule | PMID
3-deoxy-D-arabino-heptulosonate 7-phosphate synthetase | D-Erythrose 4-phosphate + H2O + Phosphoenolpyruvate => 2-Dehydro-3-deoxy-D-arabino-heptonate 7-phosphate + Phosphate | cytoplasm | 4.1.2.15 | aroF or aroG or aroH | -
3-dehydroquinate synthase | 2-Dehydro-3-deoxy-D-arabino-heptonate 7-phosphate => 3-Dehydroquinate + Phosphate | cytoplasm | 4.2.3.4 | aroB | -
3-dehydroquinate dehydratase, irreversible | 3-Dehydroquinate => 3-Dehydroshikimate + H2O | cytoplasm | 4.2.1.10 | aroD | -
shikimate dehydrogenase | 3-Dehydroshikimate + H+ + Nicotinamide adenine dinucleotide phosphate - reduced <=> Nicotinamide adenine dinucleotide phosphate + Shikimate | cytoplasm | 1.1.1.25 | ydiB or aroE | -
shikimate kinase | ATP + Shikimate => ADP + H+ + Shikimate 5-phosphate | cytoplasm | 2.7.1.71 | aroK or aroL | -
3-phosphoshikimate 1-carboxyvinyltransferase | Phosphoenolpyruvate + Shikimate 5-phosphate <=> 5-O-(1-Carboxyvinyl)-3-phosphoshikimate + Phosphate | cytoplasm | 2.5.1.19 | aroA | -
chorismate synthase | 5-O-(1-Carboxyvinyl)-3-phosphoshikimate => chorismate + Phosphate | cytoplasm | 4.2.3.5 | aroC | -
anthranilate synthase | chorismate + L-Glutamine => Anthranilate + L-Glutamate + H+ + Pyruvate | cytoplasm | 4.1.3.27 | trpD and trpE | -
acetyl-CoA:anthranilate acetyltransferase | Acetyl-CoA + Anthranilate => N-Acetylanthranilate + Coenzyme A | cytoplasm | 2.3.1.118 | nhoA | -
anthranilate phosphoribosyltransferase | Anthranilate + 5-Phospho-alpha-D-ribose 1-diphosphate => Diphosphate + N-(5-Phospho-D-ribosyl)anthranilate | cytoplasm | 2.4.2.18 | trpD | -
phosphoribosylanthranilate isomerase (irreversible) | N-(5-Phospho-D-ribosyl)anthranilate => 1-(2-Carboxyphenylamino)-1-deoxy-D-ribulose 5-phosphate | cytoplasm | 5.3.1.24 | trpC | -
indole-3-glycerol-phosphate synthase | 1-(2-Carboxyphenylamino)-1-deoxy-D-ribulose 5-phosphate + H+ => C'-(3-Indolyl)-glycerol 3-phosphate + CO2 + H2O | cytoplasm | 4.1.1.48 | trpC | -
tryptophan synthase (indoleglycerol phosphate) | C'-(3-Indolyl)-glycerol 3-phosphate + L-Serine => Glyceraldehyde 3-phosphate + H2O + L-Tryptophan | cytoplasm | 4.2.1.20 | trpA and trpB | -
Tryptophanase (L-tryptophan) | H2O + L-Tryptophan <=> Indole + Ammonium + Pyruvate | cytoplasm | 4.1.99.1 | tnaA | -
tryptophan synthase (indole) | Indole + L-Serine => H2O + L-Tryptophan | cytoplasm | 4.2.1.20 | trpA and trpB | -
tryptophan synthase (indoleglycerol phosphate) | C'-(3-Indolyl)-glycerol 3-phosphate => Glyceraldehyde 3-phosphate + Indole | cytoplasm | 4.2.1.20 | trpA and trpB | -
phenylalanine transaminase | 2-Oxoglutarate + L-Phenylalanine <=> L-Glutamate + Phenylpyruvate | cytoplasm | 2.6.1.58 | tyrB or aspC or ilvE | -
tyrosine transaminase | 2-Oxoglutarate + L-Tyrosine <=> 3-(4-Hydroxyphenyl)pyruvate + L-Glutamate | cytoplasm | 2.6.1.5 | tyrB or aspC | -
chorismate mutase | chorismate => Prephenate | cytoplasm | 5.4.99.5 | pheA or tyrA | -
prephenate dehydrogenase | Nicotinamide adenine dinucleotide + Prephenate => 3-(4-Hydroxyphenyl)pyruvate + CO2 + Nicotinamide adenine dinucleotide - reduced | cytoplasm | 1.3.1.12 | tyrA | -
prephenate dehydratase | H+ + Prephenate => CO2 + H2O + Phenylpyruvate | cytoplasm | 4.2.1.51 | pheA | -
Quinate dehydrogenase | Nicotinamide adenine dinucleotide + Quinate <=> 3-Dehydroquinate + 2 H+ + Nicotinamide adenine dinucleotide - reduced | cytoplasm | 1.1.1.24, 1.1.1.282 | ydiB | -
phospho-L-tyrosine phosphatase (periplasmic) | H2O + Phosphotyrosine => Phosphate + L-Tyrosine | periplasm | - | aphA | -